821.4637 (emmamglass/ProbioticsAndWomensHealth): Propanoate metabolism
Organism: Phocaeicola vulgatus
7 reactions and 8 genes.
The model file names no subsystems; reactions are grouped by the subsystem or pathway that their identifiers have in BiGG, VMH, KEGG or MetaCyc, so a group may be only a fragment of its pathway.
Identifiers like bvu:BVU_1251 are KEGG genes, often of other species, which seem to stand in for this genome's matching genes.

- 1,2-Propanediol + NAD <-> L-Lactaldehyde + NADH + H+ in the cytosol. Propane-1,2-diol:NAD+ oxidoreductase (EC 1.1.1.77), encoded by bvu:BVU_1251.
- NADPH + H+ + 2-Oxopropanal <-> Acetol + NADP in the cytosol. R02528 (EC 1.1.1.-), encoded by bvu:BVU_0200.
- CoA + 2-Oxobutyrate <-> Formate + Propionyl-CoA in the cytosol. 2-Oxobutanoate formate lyase (EC 2.3.1.-, 2.3.1.54), encoded by clj:CLJU_c11830 or bvu:BVU_2880.
- Propionyl-CoA + Phosphate <-> CoA + Propionyl phosphate in the cytosol. PTAALT-RXN (EC 2.3.1.-, 2.3.1.222, 2.3.1.8), encoded by bvu:BVU_0523.
- ATP + Propionate <-> ADP + Propionyl phosphate in the cytosol. ATP:propanoate phosphotransferase (EC 2.7.2.1, 2.7.2.15), encoded by bvu:BVU_0524.
- CoA + Propionyladenylate <-> AMP + H+ + Propionyl-CoA in the cytosol. Propionyladenylate:Coa Propionyltransferase (EC 6.2.1.1, 6.2.1.17), encoded by bvu:BVU_0574 or rch:RUM_09930.
- Propionate + ATP -> Propionyladenylate + PPi in the cytosol. ATP:propanoate adenyltransferase (EC 6.2.1.1, 6.2.1.17), encoded by bvu:BVU_0574 or rch:RUM_09930.